Threonine and Lysine Metabolism in Klebsiella pneumoniae subsp. pneumoniae MGH 78578
Subsystem of model (mjenior/Klebsiella_2021), a genome-scale metabolic model of Klebsiella pneumoniae subsp. pneumoniae MGH 78578. It holds 11 reactions and 13 genes.
The model file names no subsystems; reactions are grouped by the subsystem or pathway that their identifiers have in BiGG, VMH, KEGG or MetaCyc, so a group may be only a fragment of its pathway.

reaction | equation | compartment | EC | gene rule | PMID
ASPK: Aspartate kinase | L-Aspartate + ATP C10H12N5O13P3 → 4-Phospho-L-aspartate + ADP C10H12N5O10P2 | cytosol | 2.7.2.4 | lysC or thrA or metL | -
ASAD: Aspartate-semialdehyde dehydrogenase | 4-Phospho-L-aspartate + H+ + Nicotinamide adenine dinucleotide phosphate - reduced → L-Aspartate 4-semialdehyde + Nicotinamide adenine dinucleotide phosphate + Phosphate | cytosol | 1.2.1.11 | asd | -
DHDPS: Dihydrodipicolinate synthase | L-Aspartate 4-semialdehyde + Pyruvate → 2,3-Dihydrodipicolinate + 2 H2O + H+ | cytosol | - | dapA | -
DHDPRy: Dihydrodipicolinate reductase (NADPH) | 2,3-Dihydrodipicolinate + H+ + Nicotinamide adenine dinucleotide phosphate - reduced → Nicotinamide adenine dinucleotide phosphate + 2,3,4,5-Tetrahydrodipicolinate | cytosol | 1.3.1.26 | dapB | -
THDPS: Tetrahydrodipicolinate succinylase | H2O + Succinyl-CoA + 2,3,4,5-Tetrahydrodipicolinate → Coenzyme A + N-Succinyl-2-L-amino-6-oxoheptanedioate | cytosol | 2.3.1.117 | dapD | -
SDPTA: Succinyldiaminopimelate transaminase | L-Glutamate + N-Succinyl-2-L-amino-6-oxoheptanedioate → 2-Oxoglutarate + N-Succinyl-LL-2,6-diaminoheptanedioate | cytosol | 2.6.1.17 | argD or KPN_01493 or argD | -
SDPDS: Succinyl-diaminopimelate desuccinylase | H2O + N-Succinyl-LL-2,6-diaminoheptanedioate → LL-2,6-Diaminoheptanedioate + Succinate | cytosol | 3.5.1.18 | dapE | -
DAPE: Diaminopimelate epimerase | LL-2,6-Diaminoheptanedioate → Meso-2,6-Diaminoheptanedioate | cytosol | 5.1.1.7 | dapF | -
HSDy: Homoserine dehydrogenase (NADPH) | L-Aspartate 4-semialdehyde + H+ + Nicotinamide adenine dinucleotide phosphate - reduced → L-Homoserine + Nicotinamide adenine dinucleotide phosphate | cytosol | 1.1.1.3 | metL or thrA | -
HSK: Homoserine kinase | ATP C10H12N5O13P3 + L-Homoserine → ADP C10H12N5O10P2 + H+ + O-Phospho-L-homoserine | cytosol | 2.7.1.39 | thrB | -
THRS: Threonine synthase | H2O + O-Phospho-L-homoserine → Phosphate + L-Threonine | cytosol | 4.2.3.1 | thrC | -